One subsystem of Generated by homology with MetaCyc database (JunGeng/Microbiota-D3), a genome-scale metabolic model of Akkermansia muciniphila: 9 reactions and 10 genes.

- beta-D-fructose 1,6-bisphosphate <=> glycerone phosphate + D-glyceraldehyde 3-phosphate in the system. fructose-bisphosphate aldolase;fructose-1,6-bisphosphate aldolase;D-fructose-1,6-bisphosphate D-glyceraldehyde-3-phosphate-lyase (glycerone-phosphate-forming);fructose bisphosphate aldolase;D-fructose 1,6-bisphosphate aldolase (EC 4.1.2.13), encoded by fbaA [WP_012419773.1].
- D-glyceraldehyde 3-phosphate <=> glycerone phosphate in the system. triose phosphate isomerase;D-glyceraldehyde-3-phosphate aldose-ketose-isomerase;triosephosphate isomerase;triose-phosphate isomerase (EC 5.3.1.1), encoded by WP_012419614.1 or WP_012420456.1.
- D-glyceraldehyde 3-phosphate + NAD+ + phosphate <=> 3-phospho-D-glyceroyl-phosphate + NADH + H+ in the system. glyceraldehyde-3-phosphate dehydrogenase;NAD-dependent glyceraldehyde-3-phosphate dehydrogenase;NAD+-dependent glyceraldehyde-3-phosphate dehydrogenase;glyceraldehyde 3-phosphate dehydrogenase (EC 1.2.1.12), encoded by gap [WP_012420455.1].
- ATP + 3-phospho-D-glycerate <=> ADP + 3-phospho-D-glyceroyl-phosphate in the system. phosphoglycerate kinase;3-phosphoglycerate kinase (EC 2.7.2.3), encoded by WP_012420456.1.
- 2-phospho-D-glycerate <=> 3-phospho-D-glycerate in the system. 2,3-bisphosphoglycerate-independent phosphoglycerate mutase;2,3-bisphosphoglycerate-dependent phosphoglycerate mutase;cofactor-independent phosphoglycerate mutase (EC 5.4.2.12), encoded by WP_012419366.1.
- 2-phospho-D-glycerate <=> phosphoenolpyruvate + H2O in the system. enolase;phosphoglycerate enolase;phosphopyruvate hydratase (EC 4.2.1.11), encoded by WP_042448795.1 or WP_042448954.1.
- D-glucose-6-phosphate <=> beta-D-fructofuranose 6-phosphate in the system. phosphohexose isomerase;phosphoglucose isomerase;glucose-6-phosphate isomerase;Glucose-6-phosphate isomerase;glucose 6-phosphate isomerase (EC 5.3.1.9), encoded by WP_012421002.1.
- (S)-malate + NADP+ => CO2 + NADPH + pyruvate in the system. malate dehydrogenase (oxaloacetate-decarboxylating) (NADP+) (EC 1.1.1.40), encoded by WP_012421129.1.
- (S)-malate + NAD+ <=> NADH + oxaloacetate + H+ in the system. malate dehydrogenase;malate dehydrogenase (NAD-linked);malate dehydrogenase (NAD) (EC 1.1.1.37), encoded by GOZ73_RS07615 [WP_012420473.1].

Genes: gap, fbaA, WP_012419366.1, WP_042448795.1, WP_042448954.1, WP_012419614.1, WP_012420456.1, WP_012421002.1, WP_012421129.1, GOZ73_RS07615

Subsystem: gluconeogenesis I